Pathway: Nucleotide metabolism - Photobacterium profundum
KEGG pathway ppr01232
Organism: Photobacterium profundum (Prokaryotes > Bacteria > other Gammaproteobacteria > Photobacterium)
The steps and any description are KEGG's general ones. This genome's genes are matched to them by orthology.
Class: Pathway map

Deoxyribonucleotide biosynthesis, ADP/GDP/CDP/UDP => dATP/dGTP/dCTP/dUTP (module M00053, complete in this genome)
1) ADP => dADP. dADP + Thioredoxin disulfide + H2O <=> Thioredoxin + ADP (R02017, EC 1.17.4.1). Catalysed by ribonucleoside-diphosphate reductase alpha chain: PA5497 (PBPRA2142), SF2316 (PBPRA2459); ribonucleoside-diphosphate reductase beta chain: NRDB (PBPRA2460).
2) dADP <=> dATP. ATP + dADP <=> ADP + dATP (R01137, EC 2.7.4.6). Catalysed by nucleoside-diphosphate kinase: PLU1372 (PBPRA0759).
3) New starting compound: GDP => dGDP. dGDP + Thioredoxin disulfide + H2O <=> GDP + Thioredoxin (R02019, EC 1.17.4.1). Catalysed by ribonucleoside-diphosphate reductase alpha chain: PA5497, SF2316; ribonucleoside-diphosphate reductase beta chain: NRDB.
4) dGDP <=> dGTP. ATP + dGDP <=> ADP + dGTP (R01857, EC 2.7.4.6). Catalysed by nucleoside-diphosphate kinase: PLU1372.
5) New starting compound: CDP => dCDP. dCDP + Thioredoxin disulfide + H2O <=> Thioredoxin + CDP (R02024, EC 1.17.4.1). Catalysed by ribonucleoside-diphosphate reductase alpha chain: PA5497, SF2316; ribonucleoside-diphosphate reductase beta chain: NRDB.
6) dCDP <=> dCTP. ATP + dCDP <=> ADP + dCTP (R02326, EC 2.7.4.6). Catalysed by nucleoside-diphosphate kinase: PLU1372.
7) New starting compound: UDP <=> dUDP. dUDP + Thioredoxin disulfide + H2O <=> Thioredoxin + UDP (R02018, EC 1.17.4.1). Catalysed by ribonucleoside-diphosphate reductase alpha chain: PA5497, SF2316; ribonucleoside-diphosphate reductase beta chain: NRDB.
8) dUDP <=> dUTP. ATP + dUDP <=> ADP + dUTP (R02331, EC 2.7.4.6). Catalysed by nucleoside-diphosphate kinase: PLU1372.

Guanine ribonucleotide biosynthesis, IMP => GDP,GTP (module M00050, complete in this genome)
1) IMP => Xanthosine 5'-phosphate. IMP + NAD+ + H2O <=> Xanthosine 5'-phosphate + NADH + H+ (R01130, EC 1.1.1.205). Catalysed by IMP dehydrogenase: T0346 (PBPRA0780).
2) Xanthosine 5'-phosphate => GMP. ATP + Xanthosine 5'-phosphate + Ammonia <=> AMP + Diphosphate + GMP (R01230, EC 6.3.5.2). Catalysed by GMP synthase (glutamine-hydrolysing): PBPRA0781. Alternatively: ATP + Xanthosine 5'-phosphate + L-Glutamine + H2O <=> AMP + Diphosphate + GMP + L-Glutamate (R01231, EC 6.3.5.2). Catalysed by GMP synthase (glutamine-hydrolysing): PBPRA0781.
3) GMP <=> GDP. ATP + GMP <=> ADP + GDP (R00332, EC 2.7.4.8). Catalysed by guanylate kinase: GMK (PBPRA0191).
4) GDP <=> GTP. ATP + GDP <=> ADP + GTP (R00330, EC 2.7.4.6). Catalysed by nucleoside-diphosphate kinase: PLU1372.

Pyrimidine ribonucleotide biosynthesis, UMP => UDP/UTP,CDP/CTP (module M00052, complete in this genome)
1) UMP <=> UDP. ATP + UMP <=> ADP + UDP (R00158, EC 2.7.4.22). Catalysed by uridylate kinase: SO1631 (PBPRA2966).
2) UDP <=> UTP. ATP + UDP <=> ADP + UTP (R00156, EC 2.7.4.6). Catalysed by nucleoside-diphosphate kinase: PLU1372.
3) UTP => CTP. ATP + UTP + Ammonia <=> ADP + Orthophosphate + CTP (R00571, EC 6.3.4.2). Catalysed by CTP synthase: SO3441 (PBPRA3080). Alternatively: ATP + UTP + L-Glutamine + H2O <=> ADP + Orthophosphate + CTP + L-Glutamate (R00573, EC 6.3.4.2). Catalysed by CTP synthase: SO3441.
4) CTP <=> CDP. ATP + CDP <=> ADP + CTP (R00570, EC 2.7.4.6). Catalysed by nucleoside-diphosphate kinase: PLU1372.

Adenine ribonucleotide degradation, AMP => Urate (module M00958, complete in this genome)
1) AMP => IMP. Reaction R00181. No gene is listed for this step.
2) IMP => Inosine. IMP + H2O <=> Inosine + Orthophosphate (R01126, EC 3.1.3.5). Catalysed by 5'-nucleotidase: SO3317 (PBPRB0897), PBPRB1892; 5'/3'-nucleotidase: PBPRA3074; 5'-nucleotidase / UDP-sugar diphosphatase: ECS0533 (PBPRA2836).
3) From the substrate of step 1: AMP => Adenosine. AMP + H2O <=> Adenosine + Orthophosphate (R00183, EC 3.1.3.5). Catalysed by 5'-nucleotidase: SO3317, PBPRB1892; 5'/3'-nucleotidase: PBPRA3074; 5'-nucleotidase / UDP-sugar diphosphatase: ECS0533.
4) Adenosine => Inosine. Adenosine + H2O <=> Inosine + Ammonia (R01560, EC 3.5.4.4). Catalysed by adenosine deaminase: PBPRA3496; purine-nucleoside/S-methyl-5'-thioadenosine phosphorylase / adenosine deaminase: C3115 (PBPRA3020).
5) Inosine <=> Hypoxanthine. Inosine + Orthophosphate <=> Hypoxanthine + alpha-D-Ribose 1-phosphate (R01863, EC 2.4.2.1). Catalysed by purine-nucleoside phosphorylase: C5468 (PBPRA0633), DEOD (PBPRB0062); purine-nucleoside/S-methyl-5'-thioadenosine phosphorylase / adenosine deaminase: C3115; purine/pyrimidine-nucleoside phosphorylase: Y0973 (PBPRA3416).
6) Hypoxanthine => Xanthine. Hypoxanthine + NAD+ + H2O <=> Xanthine + NADH + H+ (R01768, EC 1.17.1.4). Catalysed by xanthine dehydrogenase FAD-binding subunit: PBPRA1939; xanthine dehydrogenase small subunit: SMB21011 (PBPRA2243); xanthine dehydrogenase large subunit: AGR_C_42 (PBPRA2244).
7) Xanthine => Urate. Xanthine + NAD+ + H2O <=> Urate + NADH + H+ (R02103, EC 1.17.1.4). Catalysed by xanthine dehydrogenase FAD-binding subunit: PBPRA1939; xanthine dehydrogenase small subunit: SMB21011; xanthine dehydrogenase large subunit: AGR_C_42.

Adenine ribonucleotide biosynthesis, IMP => ADP,ATP (module M00049, complete in this genome)
1) IMP => N6-(1,2-Dicarboxyethyl)-AMP. GTP + IMP + L-Aspartate <=> GDP + Orthophosphate + N6-(1,2-Dicarboxyethyl)-AMP (R01135, EC 6.3.4.4). Catalysed by adenylosuccinate synthase: S4600 (PBPRA3345), VVA1235 (PBPRB1785), VV20768 (PBPRB1786).
2) N6-(1,2-Dicarboxyethyl)-AMP => AMP. N6-(1,2-Dicarboxyethyl)-AMP <=> Fumarate + AMP (R01083, EC 4.3.2.2). Catalysed by adenylosuccinate lyase: T1688 (PBPRA1145).
3) AMP <=> ADP. ATP + AMP <=> 2 ADP (R00127, EC 2.7.4.3). Catalysed by adenylate kinase: S0426 (PBPRA1024).
4) ADP <=> ATP. ATP + NDP <=> ADP + Nucleoside triphosphate (R00331, EC 2.7.4.6). Catalysed by nucleoside-diphosphate kinase: PLU1372.

Guanine ribonucleotide degradation, GMP => Urate (module M00959, complete in this genome)
1) GMP => Guanosine. GMP + H2O <=> Guanosine + Orthophosphate (R01227, EC 3.1.3.5). Catalysed by 5'-nucleotidase: SO3317, PBPRB1892; 5'/3'-nucleotidase: PBPRA3074; 5'-nucleotidase / UDP-sugar diphosphatase: ECS0533.
2) Guanosine <=> Guanine. Guanosine + Orthophosphate <=> Guanine + alpha-D-Ribose 1-phosphate (R02147, EC 2.4.2.1). Catalysed by purine-nucleoside phosphorylase: C5468, DEOD; purine-nucleoside/S-methyl-5'-thioadenosine phosphorylase / adenosine deaminase: C3115; purine/pyrimidine-nucleoside phosphorylase: Y0973.
3) Guanine => Xanthine. Guanine + H2O <=> Xanthine + Ammonia (R01676, EC 3.5.4.3). Catalysed by guanine deaminase: SMB21293 (PBPRA1930), GUAD (PBPRA2246).
4) Xanthine => Urate. Reaction R02103 (PBPRA1939, SMB21011, AGR_C_42), as in step 7 of module M00958.

Pyrimidine deoxyribonucleotide biosynthesis, UDP => dTTP (module M00938, partly present)
1) UDP <=> dUDP. Reaction R02018 (PA5497, SF2316, NRDB), as in step 7 of module M00053.
2) dUDP <=> dUTP. Reaction R02331 (PLU1372), as in step 8 of module M00053.
3) dUTP => dUMP. Reaction R02100. No gene is listed for this step.
4) dUMP => dTMP. dUMP + 5,10-Methylenetetrahydrofolate <=> Dihydrofolate + dTMP (R02101, EC 2.1.1.45). Catalysed by thymidylate synthase: VV0679 (PBPRA0581).
5) dTMP => dTDP. ATP + dTMP <=> ADP + dTDP (R02094, EC 2.7.4.9). Catalysed by dTMP kinase: HD1933 (PBPRA1200).
6) dTDP <=> dTTP. ATP + dTDP <=> ADP + dTTP (R02093, EC 2.7.4.6). Catalysed by nucleoside-diphosphate kinase: PLU1372.

Further reactions
- AMP => Adenine. AMP + H2O <=> Adenine + D-Ribose 5-phosphate (R00182, EC 3.2.2.4). Catalysed by pyrimidine/purine-5'-nucleotide nucleosidase: STY3108 (PBPRA2985).
- Adenine <=> AMP. AMP + Diphosphate <=> Adenine + 5-Phospho-alpha-D-ribose 1-diphosphate (R00190, EC 2.4.2.7). Catalysed by adenine phosphoribosyltransferase: S0421 (PBPRA1016).
- Adenine => Hypoxanthine. Adenine + H2O <=> Hypoxanthine + Ammonia (R01244, EC 3.5.4.2). Catalysed by adenine deaminase: SAV5577 (PBPRB1184), SAV5577 (PBPRB1379).
- Hypoxanthine => IMP. IMP + Diphosphate <=> Hypoxanthine + 5-Phospho-alpha-D-ribose 1-diphosphate (R01132, EC 2.4.2.8). Catalysed by hypoxanthine phosphoribosyltransferase: PBPRA1638, T0175 (PBPRA3180).
- GMP => IMP. IMP + Ammonia + NADP+ <=> GMP + NADPH + H+ (R01134, EC 1.7.1.7). Catalysed by GMP reductase: S0103 (PBPRB1716).
- dGTP => Deoxyguanosine. dGTP + H2O <=> Deoxyguanosine + Triphosphate (R01856, EC 3.1.5.1). Catalysed by dGTPase: S0155 (PBPRA2536), PBPRA2628.
- dGMP => Deoxyguanosine. dGMP + H2O <=> Deoxyguanosine + Orthophosphate (R01968, EC 3.1.3.5, 3.1.3.89). Catalysed by 5'-nucleotidase: SO3317, PBPRB1892; 5'/3'-nucleotidase: PBPRA3074; 5'-deoxynucleotidase: SF2367 (PBPRA2627); 5'-nucleotidase / UDP-sugar diphosphatase: ECS0533.
- Deoxyguanosine <=> Guanine. Deoxyguanosine + Orthophosphate <=> Guanine + 2-Deoxy-D-ribose 1-phosphate (R01969, EC 2.4.2.1). Catalysed by purine-nucleoside phosphorylase: C5468, DEOD.
- Guanine => GMP. GMP + Diphosphate <=> Guanine + 5-Phospho-alpha-D-ribose 1-diphosphate (R01229, EC 2.4.2.22, 2.4.2.8). Catalysed by hypoxanthine phosphoribosyltransferase: PBPRA1638, T0175; xanthine phosphoribosyltransferase: PLU1241 (PBPRA0836).
- dGMP <=> dGDP. ATP + dGMP <=> ADP + dGDP (R02090, EC 2.7.4.8). Catalysed by guanylate kinase: GMK.
- CMP => Cytosine. CMP + H2O <=> Cytosine + D-Ribose 5-phosphate (R00510, EC 3.2.2.10). Catalysed by pyrimidine/purine-5'-nucleotide nucleosidase: STY3108.
- Cytosine => Uracil. Cytosine + H2O <=> Uracil + Ammonia (R00974, EC 3.5.4.1). Catalysed by cytosine/creatinine deaminase: Y3946 (PBPRB1375).
- Uracil => UMP. UMP + Diphosphate <=> Uracil + 5-Phospho-alpha-D-ribose 1-diphosphate (R00966, EC 2.4.2.9). Catalysed by uracil phosphoribosyltransferase: PLU2759 (PBPRA2909).
- UMP => Uridine. UMP + H2O <=> Uridine + Orthophosphate (R00963, EC 3.1.3.5, 3.1.3.-). Catalysed by 5'-nucleotidase: SO3317, PBPRB1892; 5'/3'-nucleotidase: PBPRA3074; pyrimidine 5'-nucleotidase: YJJG (PBPRB1462); 5'-nucleotidase / UDP-sugar diphosphatase: ECS0533.
- Uridine => UMP. ATP + Uridine <=> ADP + UMP (R00964, EC 2.7.1.48). Catalysed by uridine kinase: UDK (PBPRA1170).
- UMP => Uracil. UMP + H2O <=> Uracil + D-Ribose 5-phosphate (R12955, EC 3.2.2.10). Catalysed by pyrimidine/purine-5'-nucleotide nucleosidase: STY3108.
- Uridine => UMP. GTP + Uridine <=> GDP + UMP (R00968, EC 2.7.1.48). Catalysed by uridine kinase: UDK.
- Uridine => Uracil. Uridine + H2O <=> Uracil + D-Ribose (R01080, EC 3.2.2.3, 3.2.2.8). Catalysed by pyrimidine-specific ribonucleoside hydrolase: STY0706 (PBPRA2062).
- Uridine <=> Uracil. Uridine + Orthophosphate <=> Uracil + alpha-D-Ribose 1-phosphate (R01876, EC 2.4.2.2, 2.4.2.3). Catalysed by uridine phosphorylase: Z5353 (PBPRA1221), UDP2 (PBPRA1431); purine/pyrimidine-nucleoside phosphorylase: Y0973.
- CMP => Cytidine. CMP + H2O <=> Cytidine + Orthophosphate (R00511, EC 3.1.3.5, 3.1.3.-). Catalysed by 5'-nucleotidase: SO3317, PBPRB1892; 5'/3'-nucleotidase: PBPRA3074; pyrimidine 5'-nucleotidase: YJJG; 5'-nucleotidase / UDP-sugar diphosphatase: ECS0533.
- Cytidine => CMP. ATP + Cytidine <=> ADP + CMP (R00513, EC 2.7.1.48). Catalysed by uridine kinase: UDK.
- CMP <=> CDP. ATP + CMP <=> ADP + CDP (R00512, EC 2.7.4.25). Catalysed by CMP/dCMP kinase: MSSA (PBPRA2451).
- Cytidine => CMP. GTP + Cytidine <=> GDP + CMP (R00517, EC 2.7.1.48). Catalysed by uridine kinase: UDK.
- Cytidine => Uridine. Cytidine + H2O <=> Uridine + Ammonia (R01878, EC 3.5.4.5). Catalysed by cytidine deaminase: STM2183 (PBPRA1689).
- Cytidine => Cytosine. Cytidine + H2O <=> Cytosine + D-Ribose (R02137, EC 3.2.2.8). Catalysed by pyrimidine-specific ribonucleoside hydrolase: STY0706.
- Cytidine <=> Cytosine. Cytidine + Orthophosphate <=> Cytosine + alpha-D-Ribose 1-phosphate (R02296, EC 2.4.2.2). Catalysed by purine/pyrimidine-nucleoside phosphorylase: Y0973.
- dCMP => dUMP. dCMP + H2O <=> dUMP + Ammonia (R01663, EC 3.5.4.12). Catalysed by dCMP deaminase: EBIG6842 (PBPRB1018).
- dUMP => dUDP. ATP + dUMP <=> ADP + dUDP (R02098, EC 2.7.4.9). Catalysed by dTMP kinase: HD1933.
- dUMP => Deoxyuridine. dUMP + H2O <=> Deoxyuridine + Orthophosphate (R02102, EC 3.1.3.5, 3.1.3.89, 3.1.3.-). Catalysed by 5'-nucleotidase: SO3317, PBPRB1892; 5'/3'-nucleotidase: PBPRA3074; 5'-deoxynucleotidase: SF2367; pyrimidine 5'-nucleotidase: YJJG; 5'-nucleotidase / UDP-sugar diphosphatase: ECS0533.
- Deoxyuridine => dUMP. ATP + Deoxyuridine <=> ADP + dUMP (R02099, EC 2.7.1.21). Catalysed by thymidine kinase: STY1301 (PBPRA1084).
- dCMP => Deoxycytidine. dCMP + H2O <=> Deoxycytidine + Orthophosphate (R01664, EC 3.1.3.5, 3.1.3.89, 3.1.3.-). Catalysed by 5'-nucleotidase: SO3317, PBPRB1892; 5'/3'-nucleotidase: PBPRA3074; 5'-deoxynucleotidase: SF2367; pyrimidine 5'-nucleotidase: YJJG; 5'-nucleotidase / UDP-sugar diphosphatase: ECS0533.
- dCMP <=> dCDP. ATP + dCMP <=> ADP + dCDP (R01665, EC 2.7.4.25). Catalysed by CMP/dCMP kinase: MSSA.
- Deoxycytidine => Deoxyuridine. Deoxycytidine + H2O <=> Deoxyuridine + Ammonia (R02485, EC 3.5.4.5). Catalysed by cytidine deaminase: STM2183.
- dTMP => Thymidine. dTMP + H2O <=> Thymidine + Orthophosphate (R01569, EC 3.1.3.5, 3.1.3.89, 3.1.3.-). Catalysed by 5'-nucleotidase: SO3317, PBPRB1892; 5'/3'-nucleotidase: PBPRA3074; 5'-deoxynucleotidase: SF2367; pyrimidine 5'-nucleotidase: YJJG; 5'-nucleotidase / UDP-sugar diphosphatase: ECS0533.
- Thymidine => dTMP. ATP + Thymidine <=> ADP + dTMP (R01567, EC 2.7.1.21). Catalysed by thymidine kinase: STY1301.
- dTMP => Thymine. dTMP + H2O <=> Thymine + 2-Deoxy-D-ribose 1-phosphate (R12956, EC 3.2.2.10). Catalysed by pyrimidine/purine-5'-nucleotide nucleosidase: STY3108.
- Thymidine <=> Thymine. Thymidine + Orthophosphate <=> Thymine + 2-Deoxy-D-ribose 1-phosphate (R01570, EC 2.4.2.2, 2.4.2.4). Catalysed by thymidine phosphorylase: SO1218 (PBPRA0631); purine/pyrimidine-nucleoside phosphorylase: Y0973.
- dTTP => dTMP. dTTP + H2O <=> dTMP + Diphosphate (R11323, EC 3.6.1.9, 3.6.1.-). Catalysed by nucleoside triphosphate diphosphatase: STY3083 (PBPRA3081); nucleoside triphosphate pyrophosphatase: S3503 (PBPRA3267).
- Inosine <=> IMP. ATP + Inosine <=> ADP + IMP (R01131, EC 2.7.1.73). Catalysed by inosine kinase: YPO3095 (PBPRA1026), SF0422 (PBPRA1908).
- Adenosine <=> Adenine. Adenosine + Orthophosphate <=> Adenine + alpha-D-Ribose 1-phosphate (R01561, EC 2.4.2.1). Catalysed by purine-nucleoside phosphorylase: C5468, DEOD; purine-nucleoside/S-methyl-5'-thioadenosine phosphorylase / adenosine deaminase: C3115; purine/pyrimidine-nucleoside phosphorylase: Y0973.
- Xanthine => Xanthosine 5'-phosphate. Xanthosine 5'-phosphate + Diphosphate <=> Xanthine + 5-Phospho-alpha-D-ribose 1-diphosphate (R02142, EC 2.4.2.22, 2.4.2.8). Catalysed by hypoxanthine phosphoribosyltransferase: PBPRA1638, T0175; xanthine phosphoribosyltransferase: PLU1241.
- Xanthosine 5'-phosphate => Xanthosine. Xanthosine 5'-phosphate + H2O <=> Xanthosine + Orthophosphate (R02719, EC 3.1.3.5). Catalysed by 5'-nucleotidase: SO3317, PBPRB1892; 5'/3'-nucleotidase: PBPRA3074; 5'-nucleotidase / UDP-sugar diphosphatase: ECS0533.
- Xanthosine <=> Xanthine. Xanthosine + Orthophosphate <=> Xanthine + alpha-D-Ribose 1-phosphate (R02297, EC 2.4.2.1). Catalysed by purine-nucleoside phosphorylase: C5468, DEOD; purine/pyrimidine-nucleoside phosphorylase: Y0973.
- ATP => AMP. ATP + H2O <=> AMP + Diphosphate (R00087, EC 3.6.1.9). Catalysed by nucleoside triphosphate diphosphatase: STY3083.
- ATP => dATP. ATP + Formate <=> dATP + CO2 + H2O (R11634, EC 1.1.98.6). Catalysed by ribonucleoside-triphosphate reductase (formate): S4514 (PBPRB0442).
- GTP => GMP. GTP + H2O <=> GMP + Diphosphate (R00426, EC 3.6.1.9). Catalysed by nucleoside triphosphate diphosphatase: STY3083.
- GTP => dGTP. GTP + Formate <=> dGTP + CO2 + H2O (R11633, EC 1.1.98.6). Catalysed by ribonucleoside-triphosphate reductase (formate): S4514.
- UTP => UMP. UTP + H2O <=> UMP + Diphosphate (R00662, EC 3.6.1.9, 3.6.1.-). Catalysed by nucleoside triphosphate diphosphatase: STY3083; nucleoside triphosphate pyrophosphatase: S3503; UTP pyrophosphatase: STM3221 (PBPRB0636).
- UTP => dUTP. UTP + Formate <=> dUTP + CO2 + H2O (R11635, EC 1.1.98.6). Catalysed by ribonucleoside-triphosphate reductase (formate): S4514.
- CTP => CMP. CTP + H2O <=> CMP + Diphosphate (R00515, EC 3.6.1.9, 3.6.1.-). Catalysed by nucleoside triphosphate diphosphatase: STY3083; nucleoside triphosphate pyrophosphatase: S3503.
- CTP => dCTP. CTP + Formate <=> dCTP + CO2 + H2O (R11636, EC 1.1.98.6). Catalysed by ribonucleoside-triphosphate reductase (formate): S4514.
- Guanosine <=> GMP. ATP + Guanosine <=> ADP + GMP (R01228, EC 2.7.1.73). Catalysed by inosine kinase: YPO3095, SF0422.
- XTP => Xanthosine 5'-phosphate. XTP + H2O <=> Xanthosine 5'-phosphate + Diphosphate (R02720, EC 3.6.1.66). Catalysed by XTP/dITP diphosphohydrolase: S3149 (PBPRA3148).
- dIDP <=> dITP. ATP + dIDP <=> ADP + dITP (R03530, EC 2.7.4.6). Catalysed by nucleoside-diphosphate kinase: PLU1372.
- dITP => 2'-Deoxyinosine 5'-phosphate. dITP + H2O <=> 2'-Deoxyinosine 5'-phosphate + Diphosphate (R03531, EC 3.6.1.66). Catalysed by XTP/dITP diphosphohydrolase: S3149.
- 2'-Deoxyinosine 5'-phosphate => Deoxyinosine. 2'-Deoxyinosine 5'-phosphate + H2O <=> Deoxyinosine + Orthophosphate (R12958, EC 3.1.3.5, 3.1.3.89). Catalysed by 5'-nucleotidase: SO3317, PBPRB1892; 5'/3'-nucleotidase: PBPRA3074; 5'-deoxynucleotidase: SF2367; 5'-nucleotidase / UDP-sugar diphosphatase: ECS0533.
- Deoxyinosine <=> Hypoxanthine. Deoxyinosine + Orthophosphate <=> Hypoxanthine + 2-Deoxy-D-ribose 1-phosphate (R02748, EC 2.4.2.1). Catalysed by purine-nucleoside phosphorylase: C5468, DEOD.
- XTP => XDP. XTP + H2O <=> XDP + Orthophosphate (R12589, EC 3.6.1.73). Catalysed by inosine/xanthosine triphosphatase: VV0708 (PBPRA0643).
- ITP => IDP. ITP + H2O <=> IDP + Orthophosphate (R00719, EC 3.6.1.73). Catalysed by inosine/xanthosine triphosphatase: VV0708.
- IDP <=> ITP. ATP + IDP <=> ADP + ITP (R00722, EC 2.7.4.6). Catalysed by nucleoside-diphosphate kinase: PLU1372.
- dAMP <=> dADP. ATP + dAMP <=> ADP + dADP (R01547, EC 2.7.4.3). Catalysed by adenylate kinase: S0426.
- dAMP => Deoxyadenosine. dAMP + H2O <=> Deoxyadenosine + Orthophosphate (R02088, EC 3.1.3.5, 3.1.3.89). Catalysed by 5'-nucleotidase: SO3317, PBPRB1892; 5'/3'-nucleotidase: PBPRA3074; 5'-deoxynucleotidase: SF2367; 5'-nucleotidase / UDP-sugar diphosphatase: ECS0533.
- Deoxyadenosine => Deoxyinosine. Deoxyadenosine + H2O <=> Deoxyinosine + Ammonia (R02556, EC 3.5.4.4). Catalysed by adenosine deaminase: PBPRA3496.
- Deoxyadenosine <=> Adenine. Deoxyadenosine + Orthophosphate <=> Adenine + 2-Deoxy-D-ribose 1-phosphate (R02557, EC 2.4.2.1). Catalysed by purine-nucleoside phosphorylase: C5468, DEOD.

Modules complete in this genome
- Adenine ribonucleotide biosynthesis, IMP => ADP,ATP (M00049)
- Guanine ribonucleotide biosynthesis, IMP => GDP,GTP (M00050)
- Pyrimidine ribonucleotide biosynthesis, UMP => UDP/UTP,CDP/CTP (M00052)
- Deoxyribonucleotide biosynthesis, ADP/GDP/CDP/UDP => dATP/dGTP/dCTP/dUTP (M00053)
- Guanine ribonucleotide degradation, GMP => Urate (M00959)
- Adenine ribonucleotide degradation, AMP => Urate (M00958)
